33010.11 (emmamglass/PATHGENN): Limonene and pinene degradation
Organism: Cutibacterium avidum
4 reactions and 3 genes.
The model file names no subsystems; reactions are grouped by the subsystem or pathway that their identifiers have in BiGG, VMH, KEGG or MetaCyc, so a group may be only a fragment of its pathway.
Identifiers like sld:T261_0279 are KEGG genes, often of other species, which seem to stand in for this genome's matching genes.

1. Aldehyde:NAD+ oxidoreductase (rxn04234_c), EC 1.2.1.3
   Perillaldehyde + H2O + NAD <=> Perillic acid + NADH + 2 H+  (cytosol)
   Genes: sld:T261_0279

2. 4-isopropenyl-7-methyloxepan-2-one lactonohydrolase (rxn14136_c), EC 3.1.1.83
   (4S,7R)-4-Isopropenyl-7-methyl-2-oxo-oxepanone + H2O => (3S)-6-Hydroxy-3-isopropenyl-heptanoate + H+  (cytosol)
   Genes: pset:THL1_2258

3. cis-2-Methyl-5-isopropylhexa-2,5-dienoyl-CoA hydro-lyase (rxn04274_c), EC 4.2.1.17
   cis-2-Methyl-5-isopropylhexa-2,5-dienoyl-CoA + H2O <=> 3-Hydroxy-2,6-dimethyl-5-methylene-heptanoyl-CoA  (cytosol)
   Genes: pra:PALO_01520

4. trans-2-Methyl-5-isopropylhexa-2,5-dienoyl-CoA hydro-lyase (rxn04275_c), EC 4.2.1.17
   trans-2-Methyl-5-isopropylhexa-2,5-dienoyl-CoA + H2O <=> 3-Hydroxy-2,6-dimethyl-5-methylene-heptanoyl-CoA  (cytosol)
   Genes: pra:PALO_01520

Genes: sld:T261_0279, pset:THL1_2258, pra:PALO_01520